One subsystem of EMBL GEMs Bacillus megaterium NBRC 15308 ATCC 14581, a genome-scale metabolic model of Bacillus megaterium NBRC 15308 ATCC 14581: 10 reactions and 11 genes.
The model file names no subsystems; reactions are grouped by the subsystem or pathway that their identifiers have in BiGG, VMH, KEGG or MetaCyc, so a group may be only a fragment of its pathway.

1. Acetate kinase, EC 2.7.2.15
   Acetate + ATP ⇌ Acetyl phosphate + ADP  (cytosol)
   Genes: EQG57_RS25050 [WP_013059468_1]

2. Phosphotransacetylase, EC 2.3.1.8
   Acetyl-CoA + Phosphate ⇌ Acetyl phosphate + CoA  (cytosol)
   Genes: pta [WP_034648238_1]

3. Acetyl-CoA synthetase, EC 6.2.1.1
   Acetate + ATP + CoA → Acetyl-CoA + AMP + Diphosphate  (cytosol)
   Genes: acsA [WP_034648635_1]

4. Acetaldehyde dehydrogenase (acetylating), EC 1.2.1.10
   Acetaldehyde + CoA + NAD+ ⇌ Acetyl-CoA + H+ + NADH  (cytosol)
   Genes: EQG57_RS18565 [WP_034650067_1]

5. Succinyl-CoA:acetate CoA transferase, EC 2.8.3.18
   Acetate + Succinyl-CoA ⇌ Acetyl-CoA + Succinate  (cytosol)
   Genes: scpC [WP_034651351_1]

6. Aldose reductase (acetol)
   Acetol + H+ + NADPH → (S)-Propane-1,2-diol + NADP+  (cytosol)

7. Sodium transport out via ABC system, EC 3.6.3.15, 3.6.3.7
   ATP [cytosol] + H2O [cytosol] + Sodium [cytosol] → ADP [cytosol] + H+ [cytosol] + Phosphate [cytosol] + Sodium [extracellular space]
   Genes: EQG57_RS06220 [WP_034653603_1] and EQG57_RS06215 [WP_034653605_1]

8. Oxaloacetate decarboxylase, EC 4.1.1.3
   H+ + Oxaloacetate → CO2 + Pyruvate  (cytosol)
   Genes: EQG57_RS22210 [WP_013058971_1]

9. Alcohol dehydrogenase  reverse rxn  acetaldehyde   ethanol, EC 1.1.1.71
   Acetaldehyde + H+ + NADH → Ethanol + NAD+  (cytosol)
   Genes: EQG57_RS14670 [WP_016766136_1] or EQG57_RS02780 [WP_034654537_1]

10. Alcohol dehydrogenase (ethanol), EC 1.1.1.71
   Ethanol + NAD+ ⇌ Acetaldehyde + H+ + NADH  (cytosol)
   Genes: EQG57_RS14670 [WP_016766136_1] or EQG57_RS19450 [WP_034649808_1] or EQG57_RS02780 [WP_034654537_1]

Subsystem: Pyruvate metabolism